Folate biosynthesis in Saccharomyces cerevisiae S288C
Subsystem of Model Exported from COBRA Toolbox (hongzhonglu/yeast_GEM_multi_omics_analysis), a genome-scale metabolic model of Saccharomyces cerevisiae S288C. It holds 13 reactions and 8 genes.

1. 4-amino-4-deoxychorismate synthase (r_0066)
   chorismate + L-glutamine -> 4-amino-4-deoxychorismate + L-glutamate  (cytoplasm)
   Genes: ABZ1 [YNR033W]

2. 4-aminobenzoate synthase (r_0067)
   4-amino-4-deoxychorismate -> 4-aminobenzoate + H+ + pyruvate  (cytoplasm)
   Genes: ABZ2 [YMR289W]

3. dihydrofolate synthase (r_0346)
   7,8-dihydropteroate + ATP + L-glutamate -> ADP + dihydrofolic acid + H+ + phosphate  (cytoplasm)
   Genes: FOL3 [YMR113W]
   Note: MetaNetX ID curated (PR #220)

4. dihydrofolate reductase (r_0344)
   dihydrofolic acid + H+ + NADPH -> NADP(+) + THF  (cytoplasm)
   Genes: DFR1 [YOR236W]

5. dihydrofolate reductase (r_0345)
   dihydrofolic acid + H+ + NADPH -> NADP(+) + THF  (cytoplasm)
   Genes: DFR1 [YOR236W]

6. dihydroneopterin aldolase (r_0347)
   7,8-dihydroneopterin -> 2-amino-6-(hydroxymethyl)-7,8-dihydropteridin-4-ol + glycolaldehyde  (cytoplasm)
   Genes: FOL1 [YNL256W]

7. 2-amino-4-hydroxy-6-hydroxymethyldihydropteridine diphosphokinase (r_0017)
   2-amino-6-(hydroxymethyl)-7,8-dihydropteridin-4-ol + ATP -> (2-amino-4-hydroxy-7,8-dihydropteridin-6-yl)methyl trihydrogen diphosphate + AMP + H+  (cytoplasm)
   Genes: FOL1 [YNL256W]

8. dihydropteroate synthase (r_0351)
   (2-amino-4-hydroxy-7,8-dihydropteridin-6-yl)methyl trihydrogen diphosphate + 4-aminobenzoate -> 7,8-dihydropteroate + diphosphate  (cytoplasm)
   Genes: FOL1 [YNL256W]
   Note: MetaNetX ID curated (PR #220)

9. dihydropteroate synthase (r_0350)
   2-amino-6-(hydroxymethyl)-7,8-dihydropteridin-4-ol + 4-aminobenzoate -> 7,8-dihydropteroate + H2O  (cytoplasm)
   Genes: FOL1 [YNL256W]
   Note: MetaNetX ID curated (PR #220)

10. GTP cyclohydrolase I (r_0524)
   GTP + H2O -> 7,8-dihydroneopterin 3'-triphosphate + formate + H+  (cytoplasm)
   Genes: FOL2 [YGR267C]

11. alkaline phosphatase (dihydroneopterin) (r_0188)
   7,8-dihydroneopterin 3'-triphosphate + 3 H2O -> 7,8-dihydroneopterin + 2 H+ + 3 phosphate  (cytoplasm)
   Genes: PHO8 [YDR481C]
   Note: MetaNetX ID curated (PR #220)

12. dihydroneopterin triphosphate pyrophosphatase (r_1744)
   7,8-dihydroneopterin 3'-triphosphate + H2O -> 7,8-dihydroneopterin 3'-phosphate + diphosphate + H+  (cytoplasm)

13. dihydroneopterin monophosphate dephosphorylase (r_0348)
   7,8-dihydroneopterin 3'-phosphate + H2O -> 7,8-dihydroneopterin + phosphate  (cytoplasm)
   Genes: GET3 [YDL100C]
   Note: MetaNetX ID curated (PR #220)